One subsystem of ASYNPD (opencobra/COBRA.papers), a genome-scale metabolic model of Homo sapiens: 33 reactions and 86 genes.

reaction | equation | compartment | EC | gene rule | PMID
Phosphatidylinositol 4-Phosphate Phospholipase C, Nucleus | H2O + 1-Phosphatidyl-1D-Myo-Inositol 4-Phosphate -> H+ + Diglyceride + (1R,2R,3R,4R,5R,6S)-2,3,5,6-Tetrahydroxy-4-(Phosphonatooxy)Cyclohexyl Phosphate | nucleus | - | PLCB1 or PLCB1 | 10760467, 11118617, 12213492
Inositol-1, 3, 4, 5-Trisphosphate 5-Phosphatase | H2O + 1D-Myo-Inositol 1,3,4,5-Tetrakisphosphate -> Orthophosphate + 1D-Myo-Inositol 1,3,4-Trisphosphate | cytosol | 3.1.3.56 | INPP5D or SYNJ1 or INPPL1 or INPP5J or SYNJ1 or INPP5J or INPP5B or INPP5E or INPP5A | 10593988, 10764818, 15261714, 2906139, 7721860, 8006039, 8013665, 8530088, 8769125, 9428629, 9824312
ATP:1D-Myo-Inositol-1, 3, 4-Trisphosphate 5-Phosphotransferase | ATP + 1D-Myo-Inositol 1,3,4-Trisphosphate -> H+ + ADP + 1D-Myo-Inositol 1,3,4,5-Tetrakisphosphate | cytosol | 2.7.1.159 | ITPK1 | -
D-Myo-Inositol 1, 3, 4, 5-Tetrakisphosphate 3-Phosphohydrolase | H2O + 1D-Myo-Inositol 1,3,4,5-Tetrakisphosphate -> Orthophosphate + 1D-Myo-Inositol 1,4,5-Trisphosphate | cytosol | 3.1.3.62 | MINPP1 | -
Inositol-1, 4, 5-Trisphosphate 3-Kinase | ATP + 1D-Myo-Inositol 1,4,5-Trisphosphate -> H+ + ADP + 1D-Myo-Inositol 1,3,4,5-Tetrakisphosphate | cytosol | 2.7.1.127 | ITPKA or ITPKC or ITPKB | 11085927, 1654894, 2906139
Inositol-1, 4, 5-Trisphosphate 5-Phosphatase | H2O + 1D-Myo-Inositol 1,4,5-Trisphosphate -> Orthophosphate + (1R,2R,3R,4R,5R,6S)-2,3,5,6-Tetrahydroxy-4-(Phosphonatooxy)Cyclohexyl Phosphate | cytosol | 3.1.3.56 | INPP5D or SYNJ1 or INPPL1 or INPP5J or SYNJ1 or INPP5J or INPP5B or INPP5E or INPP5A | 10593988, 10764818, 15261714, 2906139, 7721860, 8006039, 8013665, 8530088, 8769125, 9428629, 9824312
Inositol-1, 4-Bisphosphate 4-Phosphatase | H2O + (1R,2R,3R,4R,5R,6S)-2,3,5,6-Tetrahydroxy-4-(Phosphonatooxy)Cyclohexyl Phosphate -> Orthophosphate + 1D-Myo-Inositol 1-Phosphate | cytosol | - | - | 2906139
Myo-Inositol 1-Phosphatase | H2O + 1D-Myo-Inositol 1-Phosphate -> Orthophosphate + Myo-Inositol | cytosol | 3.1.3.25 | IMPA1 or IMPA2 or MTMR1 or MTMR2 | 1377913, 2906139, 9322233
Inositol-1, 4-Bisphosphate 1-Phosphatase | H2O + (1R,2R,3R,4R,5R,6S)-2,3,5,6-Tetrahydroxy-4-(Phosphonatooxy)Cyclohexyl Phosphate -> Orthophosphate + 1D-Myo-Inositol 4-Phosphate | cytosol | 3.1.3.61 | INPP1 | 2906139, 8390685
Myo-Inositol 4-Phosphatase | H2O + 1D-Myo-Inositol 4-Phosphate -> Orthophosphate + Myo-Inositol | cytosol | 3.1.3.25 | IMPA1 or IMPA2 | 1377913, 2906139, 9322233
Phosphatidylinositol-3, 4, 5-Trisphosphate 3-Phosphatase | H2O + 1-Phosphatidyl-1D-Myo-Inositol 3,4,5-Trisphosphate -> Orthophosphate + Phosphatidylinositol 4,5-Bisphosphate | cytosol | 3.1.3.67 | PTEN | 11463863
Phosphatidylinositol 4, 5-Bisphosphate 3-Kinase | ATP + Phosphatidylinositol 4,5-Bisphosphate -> H+ + ADP + 1-Phosphatidyl-1D-Myo-Inositol 3,4,5-Trisphosphate | cytosol | 2.7.1.153 | (PIK3CB and PIK3R1) or (PIK3CD and PIK3R3) or (PIK3R2 and PIK3CA) or (PIK3CD and PIK3R1) or (PIK3CD and PIK3R1) or (PIK3CB and PIK3R1) or (PIK3R2 and PIK3CB) or (PIK3R1 and PIK3CA) or (HCST and PIK3CG) or (PIK3R5 and PIK3CG) or (PIK3R1 and PIK3CD) or (PIK3CA and PIK3R1) or (PIK3CA and PIK3R3) or (PIK3CA and PIK3R1) or (PIK3CB and PIK3R3) or (PIK3CD and PIK3R2) or (PIK3R1 and PIK3CB) | 12507995, 15780590, 2174051, 7624799, 7713498, 8246984, 9113989
Phosphatidylinositol-3, 4, 5-Trisphosphate 5-Phosphatase | H2O + 1-Phosphatidyl-1D-Myo-Inositol 3,4,5-Trisphosphate -> Orthophosphate + 1-Phosphatidyl-1D-Myo-Inositol 3,4-Bisphosphate | cytosol | 1.5.1.12 | INPP5B or INPP5J or INPP5D or INPPL1 or SYNJ2 or INPP5E or SYNJ1 or INPP5J or SYNJ1 or INPP5A | 10358929
Phosphatidylinositol 3, 4-Bisphosphate 5-Kinase | ATP + 1-Phosphatidyl-1D-Myo-Inositol 3,4-Bisphosphate -> H+ + ADP + 1-Phosphatidyl-1D-Myo-Inositol 3,4,5-Trisphosphate | cytosol | - | PIP5K1A or PIP5K1C or PIP5K1B | 10358929, 1850246, 1851250, 2174884, 8042983
1-Phosphatidyl-1D-Myo-Inositol-3, 4-Bisphosphate 4-Phosphohydrolase | H2O + 1-Phosphatidyl-1D-Myo-Inositol 3,4-Bisphosphate -> Orthophosphate + 1-Phosphatidyl-1D-Myo-Inositol 3-Phosphate | cytosol | 3.1.3.66 | INPP4A or INPP4B | -
Phosphatidylinositol 3-Phosphate 4-Kinase | ATP + 1-Phosphatidyl-1D-Myo-Inositol 3-Phosphate -> H+ + ADP + 1-Phosphatidyl-1D-Myo-Inositol 3,4-Bisphosphate | cytosol | 2.7.1.68 | PI4K2A or PI4KA or PIP5K1A or PIP5K1C or PIP5K1B or PI4KB | 10358929, 9211928, 9367159
Phosphatidylinositol-3, 4, 5-Trisphosphate 3-Phosphatase | H2O + 1-Phosphatidyl-1D-Myo-Inositol 3,4-Bisphosphate -> Orthophosphate + 1-Phosphatidyl-1D-Myo-Inositol 4-Phosphate | cytosol | 3.1.3.67 | TPTE2 or PTEN | -
Phosphatidylinositol 4-Phosphate 3-Kinase | ATP + 1-Phosphatidyl-1D-Myo-Inositol 4-Phosphate -> H+ + ADP + 1-Phosphatidyl-1D-Myo-Inositol 3,4-Bisphosphate | cytosol | 2.7.1.68 | (PIK3CB and PIK3R1) or (PIK3R2 and PIK3CA) or (PIK3CD and PIK3R2) or (PIK3C2B) or (PIK3C2A) or (PIK3CD and PIK3R3) or (PIK3CD and PIK3R1) or (PIK3CB and PIK3R3) or (PIK3R1 and PIK3CA) or (PIK3C2G) or (PIK3CB and PIK3R1) or (PIK3R2 and PIK3CB) or (PIK3R5 and PIK3CG) or (PIK3CD and PIK3R1) or (PIK3R1 and PIK3CD) or (PIK3CA and PIK3R3) or (PIK3CA and PIK3R1) or (HCST and PIK3CG) or (PIK3R1 and PIK3CB) or (PIK3CA and PIK3R1) | 7624799, 7713498, 8246984, 9113989, 9337861, 9830063, 9878262
Phosphatidylinositol 4-Phosphate Phospholipase C | H2O + 1-Phosphatidyl-1D-Myo-Inositol 4-Phosphate -> H+ + Diglyceride + (1R,2R,3R,4R,5R,6S)-2,3,5,6-Tetrahydroxy-4-(Phosphonatooxy)Cyclohexyl Phosphate | cytosol | 2.7.1.68 | PLCB1 or PLCE1 or PLCH2 or PLCD3 or PLCZ1 or PLCH1 or PLCL1 or PLCB3 or PLCD1 or PLCXD2 or PLCB4 or PLCB1 or PLCG1 or PLCG1 or PLCG2 or PLCB2 or PLCB4 or PLCD4 | 10702670, 10702683, 10760467, 11022047, 11022048, 11118617, 12117804, 12213492, 12416999, 13333955, 15140260, 1644792, 2167438, 7607669, 7612006, 7633416, 7789993, 7835906, 7849701, 7890667, 8530101, 9345909
Phosphatidylinositol-4-Phosphate 4-Phosphatase | H2O + 1-Phosphatidyl-1D-Myo-Inositol 4-Phosphate -> Orthophosphate + 1-Phosphatidyl-1D-Myo-Inositol | cytosol | 2.7.1.68 | - | 2425833
Phosphatidylinositol 3-Kinase | ATP + 1-Phosphatidyl-1D-Myo-Inositol -> H+ + ADP + 1-Phosphatidyl-1D-Myo-Inositol 3-Phosphate | cytosol | 2.7.1.137 | (PIK3R1 and PIK3CB) or (PIK3R5 and PIK3CG) or (PIK3CA and PIK3R1) or (PIK3CD and PIK3R1) or PIK3C2B or PIK3C2A or (PIK3CD and PIK3R2) or (PIK3R1 and PIK3CD) or (PIK3R2 and PIK3CB) or (PIK3CA and PIK3R1) or PIK3C2G or (PIK3CA and PIK3R3) or (PIK3CB and PIK3R1) or (HCST and PIK3CG) or (PIK3CB and PIK3R3) or (PIK3CD and PIK3R1) or (PIK3R2 and PIK3CA) or PIK3C3 or (PIK3CD and PIK3R3) or (PIK3CB and PIK3R1) or (PIK3R1 and PIK3CA) | 7624799, 7628435, 7713498, 8246984, 9113989, 9337861, 9830063, 9878262
Phosphatidylinositol 3-Phosphate 5-Kinase | ATP + 1-Phosphatidyl-1D-Myo-Inositol 3-Phosphate -> H+ + ADP + 1-Phosphatidyl-1D-Myo-Inositol 3,5-Bisphosphate | cytosol | 2.7.1.68 | PIP5K1A or PIP5K1C or PIP5K1B | 10358929
HMR 6545 | H2O + 1-Phosphatidyl-1D-Myo-Inositol 3,5-Bisphosphate -> Orthophosphate + 1-Phosphatidyl-1D-Myo-Inositol 3-Phosphate | cytosol | 3.1.3.- | MTMR7 or PHPT1 or MTMR1 or MTMR2 or MTMR8 or TNS2 or NT5DC3 or FIG4 or PLPPR5 or NT5C or SGPP1 or CTDSPL2 or PTPRQ or MTMR6 or DUSP11 or PTPDC1 or PLPP7 or SGPP2 or MTMR14 or INPPL1 or PMPCA or INPP5F or NT5M or PLPP6 or SACM1L or MDP1 | -
1-Phosphatidylinositol-4-Phosphate 5-Kinase | ATP + 1-Phosphatidyl-1D-Myo-Inositol 3,5-Bisphosphate -> H+ + ADP + 1-Phosphatidyl-1D-Myo-Inositol 3,4,5-Trisphosphate | cytosol | 2.7.1.68 | PIP5K1B or PIP5K1A or PIP5KL1 or PIP5K1C | 9211928, 10231032, 11493657, 10358929
Phosphatidylinositol 5-Kinase | ATP + 1-Phosphatidyl-1D-Myo-Inositol -> H+ + ADP + 1-Phosphatidyl-1D-Myo-Inositol 5-Phosphate | cytosol | 2.7.1.68 | PIP5K1A or PIP5K1C or PIP5K1B | 10358929, 9660759
Phosphatidylinositol-5-Phosphate 3-Kinase | ATP + 1-Phosphatidyl-1D-Myo-Inositol 5-Phosphate -> H+ + ADP + 1-Phosphatidyl-1D-Myo-Inositol 3,5-Bisphosphate | cytosol | 2.7.1.153 | (PIK3R1 and PIK3CB) or (PIK3R5 and PIK3CG) or (PIK3R1 and PIK3CA) or (PIK3CD and PIK3R1) or (PIK3C2B) or (PIK3C2A) or (PIK3CD and PIK3R2) or (PIK3R1 and PIK3CD) or (PIK3R2 and PIK3CB) or (PIK3CA and PIK3R1) or (PIK3C2G) or (PIK3CA and PIK3R3) or (PIK3CB and PIK3R1) or (HCST and PIK3CG) or (PIK3CB and PIK3R3) or (PIK3CD and PIK3R1) or (PIK3R2 and PIK3CA) or (PIK3C3) or (PIK3CD and PIK3R3) or (PIK3CB and PIK3R1) or (PIK3CA and PIK3R1) | 10358929
Phosphatidylinositol-3, 4, 5-Trisphosphate 3-Phosphatase | H2O + 1-Phosphatidyl-1D-Myo-Inositol 5-Phosphate -> Orthophosphate + 1-Phosphatidyl-1D-Myo-Inositol | cytosol | 3.1.3.67 | TPTE2 or PTEN | 7556092, 9367831
Phosphatidylinositol Phospholipase C | H2O + 1-Phosphatidyl-1D-Myo-Inositol -> H+ + Diglyceride + 1D-Myo-Inositol 1-Phosphate | cytosol | 3.1.4.3 | PLCB1 or PLCG2 or PLCH1 or PLCD3 or PLCZ1 or PLCD4 or PLCH2 or PLCG1 or PLCE1 or PLCXD2 or PLCB4 or PLCB3 or PLCG1 or PLCL1 or PLCB4 or PLCB2 or PLCB1 or PLCD1 | 10702670, 10702683, 10760467, 11022047, 11022048, 11118617, 12117804, 12213492, 12416999, 13333955, 15140260, 1644792, 2167438, 7607669, 7612006, 7633416, 7789993, 7835906, 7849701, 7890667, 8530101, 9345909
Phosphatidylinositol-4, 5-Bisphosphate 4-Phosphatase | H2O + Phosphatidylinositol 4,5-Bisphosphate -> Orthophosphate + 1-Phosphatidyl-1D-Myo-Inositol 5-Phosphate | cytosol | - | - | 10358929
Phosphatidylinositol-4, 5-Bisphosphate 5-Phosphatase | H2O + Phosphatidylinositol 4,5-Bisphosphate -> Orthophosphate + 1-Phosphatidyl-1D-Myo-Inositol 4-Phosphate | cytosol | 3.1.3.36 | SYNJ1 or INPP5E or OCRL or SYNJ2 or SYNJ1 or OCRL or INPP5B | 10764818, 12915445, 7721860, 7761412
Phosphatidylinositol 4, 5-Bisphosphate Phospholipase C | H2O + Phosphatidylinositol 4,5-Bisphosphate -> H+ + Diglyceride + 1D-Myo-Inositol 1,4,5-Trisphosphate | cytosol | 3.1.4.11 | PLCB1 or PLCG2 or PLCH2 or PLCD3 or PLCZ1 or PLCD4 or PLCB2 or PLCG1 or PLCE1 or PLCD1 or PLCB4 or PLCB3 or PLCG1 or PLCL1 or PLCB4 or PLCXD2 or PLCB1 or PLCH1 | 10702670, 10702683, 10760467, 11022047, 11022048, 11118617, 12117804, 12213492, 12416999, 13333955, 15140260, 1644792, 2167438, 7607669, 7612006, 7633416, 7789993, 7835906, 7849701, 7890667, 8530101, 9345909
5-Diphosphoinositol-1, 2, 3, 4, 6-Pentakisphosphate Diphosphohydrolase | H2O + 5-Diphosphoinositol Pentakisphosphate -> H+ + Orthophosphate + Myo-Inositol Hexakisphosphate | cytosol | 3.6.1.52 | IP6K3 or IP6K1 or IP6K1 | 11502751
ATP:1D-Myo-Inositol-Hexakisphosphate 5-Phosphotransferase | ATP + Myo-Inositol Hexakisphosphate -> ADP + 5-Diphosphoinositol Pentakisphosphate | cytosol | 2.7.4.21 | IP6K2 or PPIP5K2 or IP6K3 or PPIP5K1 or IP6K1 | -

Subsystem: Inositol phosphate metabolism